Lactobacillus delbrueckii ZN7a-9 (Tjmoutinho/Lactobacillus): Purine metabolism
Organism: Lactobacillus delbrueckii
48 reactions and 36 genes.
The model file names no subsystems; reactions are grouped by the subsystem or pathway that their identifiers have in BiGG, VMH, KEGG or MetaCyc, so a group may be only a fragment of its pathway.

1. guanosine-3',5'-bis(diphosphate) 3'-diphosphohydrolase, EC 3.1.7.2
   H2O + Guanosine 3',5'-bis(diphosphate) -> PPi + GDP  (cytosol)
   Genes: 1217420_._3_._peg_._314

2. ATP:AMP phosphotransferase, EC 2.7.4.3
   ATP + AMP + H+ <-> 2 ADP  (cytosol)
   Genes: 1217420_._3_._peg_._604

3. 2'-Deoxyguanosine 5'-triphosphate:oxydized-thioredoxin 2'-oxidoreductase, EC 1.17.4.2
   GTP + trdrd -> H2O + dGTP + trdox  (cytosol)
   Genes: 1217420_._3_._peg_._447

4. 5-phosphoribosylamine:diphosphate phospho-alpha-D-ribosyltransferase (glutamate-amidating), EC 2.4.2.14
   H2O + L-Glutamine + PRPP -> PPi + L-Glutamate + H+ + 5-Phosphoribosylamine  (cytosol)
   Genes: 1217420_._3_._peg_._1068

5. 5-Phospho-D-ribosylamine:glycine ligase (ADP-forming), EC 6.3.4.13
   ATP + Glycine + 5-Phosphoribosylamine -> ADP + Phosphate + H+ + GAR  (cytosol)
   Genes: 1217420_._3_._peg_._1072

6. 10-Formyltetrahydrofolate:5'-phosphoribosylglycinamide formyltransferase, EC 2.1.2.2
   10-Formyltetrahydrofolate + GAR <-> H+ + Tetrahydrofolate + N-Formyl-GAR  (cytosol)
   Genes: 1217420_._3_._peg_._1070 or 1217420_._3_._peg_._1070

7. 10-Formyltetrahydrofolate:5'-phosphoribosyl-5-amino-4-imidazolecarboxamide formyltransferase, EC 2.1.2.3
   10-Formyltetrahydrofolate + AICAR <-> Tetrahydrofolate + FAICAR  (cytosol)
   Genes: 1217420_._3_._peg_._1071 and 1217420_._3_._peg_._1071

8. IMP 1,2-hydrolase (decyclizing), EC 2.1.2.3, 3.5.4.10
   H2O + IMP <-> FAICAR  (cytosol)
   Genes: 1217420_._3_._peg_._1071 and 1217420_._3_._peg_._1071

9. 5'-Phosphoribosylformylglycinamide:L-glutamine amido-ligase (ADP-forming), EC 6.3.5.3
   H2O + ATP + L-Glutamine + N-Formyl-GAR -> ADP + Phosphate + L-Glutamate + H+ + 5'-Phosphoribosylformylglycinamidine  (cytosol)
   Genes: 1217420_._3_._peg_._1065 and 1217420_._3_._peg_._1066 and 1217420_._3_._peg_._1067

10. 2-(Formamido)-N1-(5-phosphoribosyl)acetamidine cyclo-ligase (ADP-forming), EC 6.3.3.1
   ATP + 5'-Phosphoribosylformylglycinamidine <-> ADP + Phosphate + H+ + AIR  (cytosol)
   Genes: 1217420_._3_._peg_._1069 or 1217420_._3_._peg_._1069

11. Adenosine 5'-monophosphate phosphohydrolase, EC 3.1.3.5
   H2O + AMP -> Phosphate + Adenosine  (cytosol)
   Genes: 1217420_._3_._peg_._1336 or 1217420_._3_._peg_._186 or 1217420_._3_._peg_._187

12. Adenosine ribohydrolase, EC 3.2.2.1, 3.2.2.7, 3.2.2.8
   H2O + Adenosine <-> D-Ribose + Adenine  (cytosol)
   Genes: 1217420_._3_._peg_._992

13. Xanthosine ribohydrolase, EC 3.2.2.1, 3.2.2.8
   H2O + Xanthosine <-> D-Ribose + XAN  (cytosol)
   Genes: 1217420_._3_._peg_._992

14. Inosine ribohydrolase, EC 3.2.2.1, 3.2.2.2, 3.2.2.8
   H2O + Inosine <-> D-Ribose + HYXN  (cytosol)
   Genes: 1217420_._3_._peg_._992

15. Guanosine ribohydrolase, EC 3.2.2.1, 3.2.2.8
   H2O + Guanosine <-> D-Ribose + Guanine  (cytosol)
   Genes: 1217420_._3_._peg_._992

16. GMP:diphosphate 5-phospho-alpha-D-ribosyltransferase, EC 2.4.2.22, 2.4.2.7, 2.4.2.8
   PRPP + Guanine -> PPi + H+ + GMP  (cytosol)
   Genes: 1217420_._3_._peg_._505

17. inosine-5'-phosphate:NADP+ oxidoreductase (aminating), EC 1.6.6.8, 1.7.1.7
   NADPH + 2 H+ + GMP -> NADP + NH3 + IMP  (cytosol)
   Genes: 1217420_._3_._peg_._279

18. IMP:L-aspartate ligase (GDP-forming), EC 6.3.4.4
   GTP + L-Aspartate + IMP -> Phosphate + GDP + 2 H+ + Adenylosuccinate  (cytosol)
   Genes: 1217420_._3_._peg_._278

19. N6-(1,2-dicarboxyethyl)AMP AMP-lyase (fumarate-forming), EC 4.3.2.2
   Adenylosuccinate <-> AMP + Fumarate  (cytosol)
   Genes: 1217420_._3_._peg_._1063 or 1217420_._3_._peg_._1063

20. 1-(5'-Phosphoribosyl)-5-amino-4-(N-succinocarboxamide)-imidazole AMP-lyase, EC 4.3.2.2
   SAICAR <-> H+ + Fumarate + AICAR  (cytosol)
   Genes: 1217420_._3_._peg_._1063 or 1217420_._3_._peg_._1063

21. Inosine 5'-monophosphate phosphohydrolase, EC 3.1.3.5, 3.1.3.99
   H2O + IMP -> Phosphate + Inosine  (cytosol)
   Genes: 1217420_._3_._peg_._1336 or 1217420_._3_._peg_._186 or 1217420_._3_._peg_._187

22. IMP:NAD+ oxidoreductase, EC 1.1.1.205
   H2O + NAD + IMP <-> NADH + H+ + XMP  (cytosol)
   Genes: 1217420_._3_._peg_._287

23. Xanthosine 5'-phosphate phosphohydrolase, EC 3.1.3.5
   H2O + XMP -> Phosphate + Xanthosine  (cytosol)
   Genes: 1217420_._3_._peg_._1336 or 1217420_._3_._peg_._186 or 1217420_._3_._peg_._187

24. Guanosine 5'-monophosphate phosphohydrolase, EC 3.1.3.5
   H2O + GMP -> Phosphate + Guanosine  (cytosol)
   Genes: 1217420_._3_._peg_._1336 or 1217420_._3_._peg_._186 or 1217420_._3_._peg_._187

25. ATP:GMP phosphotransferase, EC 2.7.4.8
   ATP + H+ + GMP <-> ADP + GDP  (cytosol)
   Genes: 1217420_._3_._peg_._1301 or 1217420_._3_._peg_._1301

26. Guanine aminohydrolase, EC 3.5.4.3
   H2O + H+ + Guanine -> NH3 + XAN  (cytosol)
   Genes: 1217420_._3_._peg_._1046

27. XMP:pyrophosphate phosphoribosyltransferase, EC 2.4.2.22, 2.4.2.8
   PRPP + XAN -> PPi + H+ + XMP  (cytosol)
   Genes: 1217420_._3_._peg_._505 or 1217420_._3_._peg_._286

28. IMP:diphosphate phospho-D-ribosyltransferase, EC 2.4.2.8
   PRPP + HYXN -> PPi + H+ + IMP  (cytosol)
   Genes: 1217420_._3_._peg_._505

29. AMP:diphosphate phospho-D-ribosyltransferase, EC 2.4.2.7, 2.4.2.8
   PRPP + Adenine -> PPi + AMP + H+  (cytosol)
   Genes: 1217420_._3_._peg_._144

30. ATP:adenosine 5'-phosphotransferase, EC 2.7.1.20, 2.7.1.74
   ATP + Adenosine <-> ADP + AMP + H+  (cytosol)
   Genes: 1217420_._3_._peg_._1003

31. Adenosine aminohydrolase, EC 3.5.4.4
   H2O + H+ + Adenosine -> NH3 + Inosine  (cytosol)
   Genes: 1217420_._3_._peg_._1046

32. 1-(5-Phosphoribosyl)-5-amino-4-carboxyimidazole:L-aspartate ligase (ADP-forming), EC 6.3.2.6
   ATP + L-Aspartate + 5'-Phosphoribosyl-4-carboxy-5-aminoimidazole -> ADP + Phosphate + H+ + SAICAR  (cytosol)
   Genes: 1217420_._3_._peg_._1064 or 1217420_._3_._peg_._1069

33. ADPribose ribophosphohydrolase, EC 3.6.1.-, 3.6.1.13, 3.6.1.21
   H2O + ADPribose -> AMP + 2 H+ + ribose-5-phosphate  (cytosol)
   Genes: 1217420_._3_._peg_._15 or 1217420_._3_._peg_._940

34. ATP:GTP 3'-diphosphotransferase, EC 2.7.6.5
   ATP + GTP <-> AMP + 2 H+ + Guanosine 5'-triphosphate,3'-diphosphate  (cytosol)
   Genes: 1217420_._3_._peg_._314 or (1217420_._3_._peg_._253 or 1217420_._3_._peg_._326)

35. ATP diphosphate-lyase (cyclizing; 3',5'-cyclic-AMP-forming), EC 4.6.1.1
   ATP -> PPi + H+ + cAMP  (cytosol)
   Genes: 1217420_._3_._peg_._254 or 1217420_._3_._peg_._254

36. 2',3'-Cyclic AMP 3'-nucleotidohydrolase, EC 3.1.4.16
   H2O + 2',3'-Cyclic AMP -> H+ + 3'-AMP  (cytosol)
   Genes: 1217420_._3_._peg_._999

37. 2',3'-Cyclic GMP 3'-nucleotidohydrolase, EC 3.1.4.16
   H2O + 2',3'-Cyclic GMP -> H+ + Gp  (cytosol)
   Genes: 1217420_._3_._peg_._999

38. ATP:carbamate phosphotransferase, EC 2.7.2.2
   ATP + CO2 + NH3 <-> ADP + 2 H+ + Carbamoylphosphate  (cytosol)
   Genes: 1217420_._3_._peg_._860

39. 5-Hydroxyisourate amidohydrolase, EC 3.5.2.17
   H2O + 5-Hydroxyisourate -> H+ + 5-Hydroxy-2-oxo-4-ureido-2,5-dihydro-1H-imidazole-5-carboxylate  (cytosol)
   Genes: 1217420_._3_._peg_._981

40. rxn04457
   5-Hydroxy-2-oxo-4-ureido-2,5-dihydro-1H-imidazole-5-carboxylate -> CO2 + (R)-Allantoin  (cytosol)

41. 2'-Deoxyadenosine 5'-triphosphate:oxydized-thioredoxin 2'-oxidoreductase, EC 1.17.4.2
   ATP + trdrd -> H2O + dATP + trdox  (cytosol)
   Genes: 1217420_._3_._peg_._447

42. 2'-Deoxyguanosine 5'-monophosphate phosphohydrolase, EC 3.1.3.5
   H2O + dGMP -> Phosphate + Deoxyguanosine  (cytosol)
   Genes: 1217420_._3_._peg_._1336 or 1217420_._3_._peg_._186 or 1217420_._3_._peg_._187

43. ATP:deoxyguanosine 5'-phosphotransferase, EC 2.7.1.113
   ATP + Deoxyguanosine <-> ADP + H+ + dGMP  (cytosol)
   Genes: ((1217420_._3_._peg_._652 or 1217420_._3_._peg_._653) and (1217420_._3_._peg_._652 or 1217420_._3_._peg_._653)) or (1217420_._3_._peg_._652 or 1217420_._3_._peg_._653)

44. ATP:(d)GMP phosphotransferase, EC 2.7.4.12, 2.7.4.8
   ATP + H+ + dGMP <-> ADP + dGDP  (cytosol)
   Genes: 1217420_._3_._peg_._1301 or 1217420_._3_._peg_._1301

45. ATP:deoxyadenosine 5'-phosphotransferase, EC 2.7.1.76
   ATP + Deoxyadenosine <-> ADP + H+ + dAMP  (cytosol)
   Genes: (1217420_._3_._peg_._652 or 1217420_._3_._peg_._653) and (1217420_._3_._peg_._652 or 1217420_._3_._peg_._653)

46. ATP:dAMP phosphotransferase, EC 2.7.4.11, 2.7.4.3
   ATP + H+ + dAMP <-> ADP + dADP  (cytosol)
   Genes: 1217420_._3_._peg_._604

47. 2'-Deoxyadenosine 5'-monophosphate phosphohydrolase, EC 3.1.3.5
   H2O + dAMP -> Phosphate + Deoxyadenosine  (cytosol)
   Genes: 1217420_._3_._peg_._1336 or 1217420_._3_._peg_._186 or 1217420_._3_._peg_._187

48. Deoxyadenosine aminohydrolase, EC 3.5.4.4
   H2O + H+ + Deoxyadenosine -> NH3 + Deoxyinosine  (cytosol)
   Genes: 1217420_._3_._peg_._1046

Genes: 1217420_._3_._peg_._505, 1217420_._3_._peg_._1063, 1217420_._3_._peg_._314, 1217420_._3_._peg_._279, 1217420_._3_._peg_._604, 1217420_._3_._peg_._1336, 1217420_._3_._peg_._186, 1217420_._3_._peg_._187, 1217420_._3_._peg_._447, 1217420_._3_._peg_._652, 1217420_._3_._peg_._653, 1217420_._3_._peg_._992, 1217420_._3_._peg_._144, 1217420_._3_._peg_._1068, 1217420_._3_._peg_._278, 1217420_._3_._peg_._1301, 1217420_._3_._peg_._1064, 1217420_._3_._peg_._1069, 1217420_._3_._peg_._286, 1217420_._3_._peg_._1071, 1217420_._3_._peg_._15, 1217420_._3_._peg_._940, 1217420_._3_._peg_._1072, 1217420_._3_._peg_._253, 1217420_._3_._peg_._326, 1217420_._3_._peg_._254, 1217420_._3_._peg_._999, 1217420_._3_._peg_._287, 1217420_._3_._peg_._1065, 1217420_._3_._peg_._1066, 1217420_._3_._peg_._1067, 1217420_._3_._peg_._1003, 1217420_._3_._peg_._860, 1217420_._3_._peg_._981, 1217420_._3_._peg_._1046, 1217420_._3_._peg_._1070